Terpenoid backbone biosynthesis in Staphylococcus aureus (strain Newman)
Subsystem of Path2Models BMID000000141319, a genome-scale metabolic model of Staphylococcus aureus (strain Newman). It holds 15 reactions and 13 genes.
The model assigns no subsystems; reactions are grouped by the KEGG pathway of their KEGG reaction, so a group may be only a fragment of its pathway. Arrows are two-way because the pipeline did not curate directions.

1. acetyl-CoA:acetoacetyl-CoA C-acetyltransferase (thioester-hydrolysing, carboxymethyl-forming), EC 2.3.3.10, 4.1.3.5
   H(+) + CoA + (3S)-3-hydroxy-3-methylglutaryl-CoA(5-) <=> acetoacetyl-CoA(4-) + H2O + acetyl-CoA(4-)  (intracellular)
   Genes: NWMN_2446

2. Acetyl-CoA:acetyl-CoA C-acetyltransferase, EC 2.3.1.16, 2.3.1.9
   CoA + acetoacetyl-CoA(4-) <=> 2 acetyl-CoA(4-)  (intracellular)
   Genes: NWMN_0346

3. ATP:4-(Cytidine 5'-diphospho)-2-C-methyl-D-erythritol 2-phosphotransferase, EC 2.7.1.148
   H(+) + 4-CDP-2-C-methyl-D-erythritol 2-phosphate + ADP <=> 4-CDP-2-C-methyl-D-erythritol(2-) + ATP  (intracellular)
   Genes: NWMN_0458

4. CTP: 2-C-Methyl-D-erythritol 4-phosphate cytidylyltransferase, EC 2.7.7.60
   H(+) + diphosphate(3-) + 4-CDP-2-C-methyl-D-erythritol(2-) <=> H(+) + 2-C-methyl-D-erythritol 4-phosphate(2-) + CTP(3-)  (intracellular)
   Genes: NWMN_0185 or NWMN_0189

5. (R)-Mevalonate:NAD+ oxidoreductase (CoA-acetylating), EC 1.1.1.88
   2 H(+) + 2 NADH(2-) + (3S)-3-hydroxy-3-methylglutaryl-CoA(5-) <=> CoA + (R)-mevalonate + 2 NAD(+)  (intracellular)
   Genes: NWMN_2445

6. ATP:(R)-mevalonate 5-phosphotransferase, EC 2.7.1.36
   H(+) + (R)-5-phosphonatomevalonate(3-) + ADP <=> ATP + (R)-mevalonate  (intracellular)
   Genes: NWMN_0553

7. (R)-Mevalonate:NADP+ oxidoreductase (CoA acylating), EC 1.1.1.34
   2 H(+) + (3S)-3-hydroxy-3-methylglutaryl-CoA(5-) + 2 NADPH <=> CoA + (R)-mevalonate + 2 NADP(+)  (intracellular)
   Genes: NWMN_2445

8. Isopentenyl-diphosphate delta3-delta2-isomerase, EC 5.3.3.2
   Dimethylallyl diphosphate <=> Isopentenyl diphosphate  (intracellular)
   Genes: NWMN_2247

9. ATP:(R)-5-diphosphomevalonate carboxy-lyase (adding ATP; isopentenyl-diphosphate-forming), EC 4.1.1.33
   H(+) + CO(2) + ADP + Isopentenyl diphosphate + phosphate <=> ATP + (R)-Mevalonate-5-diphosphate  (intracellular)
   Genes: NWMN_0554

10. ATP:(R)-5-phosphomevalonate phosphotransferase, EC 2.7.4.2
   (R)-Mevalonate-5-diphosphate + ADP <=> H(+) + ATP + (R)-5-phosphonatomevalonate(3-)  (intracellular)
   Genes: NWMN_0555

11. GPPSYN-RXN, EC 2.5.1.1, 2.5.1.10, 2.5.1.29
   Dimethylallyl diphosphate + Isopentenyl diphosphate <=> Geranyl diphosphate + diphosphate(3-)  (intracellular)
   Genes: NWMN_1427

12. Geranyl-diphosphate:isopentenyl-diphosphate geranyltrans-transferase, EC 2.5.1.1, 2.5.1.10, 2.5.1.29
   Geranyl diphosphate + Isopentenyl diphosphate <=> diphosphate(3-) + Farnesyl diphosphate  (intracellular)
   Genes: NWMN_1427

13. (2E,6E)-farnesyl-diphosphate:isopentenyl-diphosphate cistransferase (adding 8 isopentenyl units), EC 2.5.1.31
   Farnesyl diphosphate + 8 Isopentenyl diphosphate <=> 8 diphosphate(3-) + Undecaprenyl diphosphate  (intracellular)
   Genes: NWMN_1170

14. trans,trans-Farnesyl-diphosphate:isopentenyl-diphosphate farnesyltranstransferase, EC 2.5.1.29
   Farnesyl diphosphate + Isopentenyl diphosphate <=> diphosphate(3-) + Geranylgeranyl diphosphate  (intracellular)
   Genes: NWMN_1427

15. (2E,6E)-farnesyl-diphosphate:isopentenyl-diphosphate farnesyltranstransferase (adding 4 isopentenyl units), EC 2.5.1.30
   Farnesyl diphosphate + 4 Isopentenyl diphosphate <=> 4 diphosphate(3-) + all-trans-Heptaprenyl diphosphate  (intracellular)
   Genes: NWMN_1379